One subsystem of P_copri_DSM18205 (cumbof/muODE), a genome-scale metabolic model of an organism or community that the file does not name: 3 reactions.

1. Acetate:CoA ligase (AMP-forming), EC 6.2.1.1
   ATP + CoA + Acetate => PPi + H+ + AMP + Acetyl-CoA  (cytosol)

2. ATP:acetate adenylyltransferase, EC 6.2.1.1
   ATP + Acetate => PPi + Acetyl adenylate  (cytosol)

3. acetyl adenylate:CoA acetyltransferase, EC 6.2.1.1
   CoA + Acetyl adenylate => H+ + AMP + Acetyl-CoA  (cytosol)

Subsystem: PWY-8328